Butanoate metabolism in Lachnospiraceae bacterium hRUG904 / Clostridiales bacterium RUG495 / [Clostridium] sp. CAG:127 (metagenomic species pangenome msp_0039)
Subsystem of Gut microbiome atlas model msp_0039, a genome-scale metabolic model of Lachnospiraceae bacterium hRUG904 / Clostridiales bacterium RUG495 / [Clostridium] sp. CAG:127 (metagenomic species pangenome msp_0039). It holds 10 reactions.
The model file names no subsystems; reactions are grouped by the subsystem or pathway that their identifiers have in BiGG, VMH, KEGG or MetaCyc, so a group may be only a fragment of its pathway.

reaction | equation | compartment | EC | gene rule | PMID
Butanoyl-CoA:orthophosphate butanoyltransferase | Phosphate + H+ + Butyryl-CoA <=> CoA + Butanoylphosphate | cytosol | 2.3.1.19 | - | -
ATP:butyrate 1-phosphotransferase | ADP + Butanoylphosphate => ATP + H+ + Butyrate | cytosol | 2.7.2.7 | - | -
4-Hydroxybutanoate:NAD+ oxidoreductase | NADH + H+ + 4-Oxobutanoate => NAD + 4-Hydroxybutanoate | cytosol | 1.1.1.61 | - | -
acetyl-CoA: 4-hydroxybutanoate CoA transferase | Acetyl-CoA + 4-Hydroxybutanoate <=> Acetate + 4-Hydroxybutyryl-CoA | cytosol | 2.8.3.- | - | -
4-hydroxybutyryl-CoA dehydratase | 4-Hydroxybutyryl-CoA <=> H2O + 3-Butenoyl-CoA | cytosol | 4.2.1.120 | - | -
Vinylacetyl-CoA delta3-delta2-isomerase | 3-Butenoyl-CoA <=> Crotonyl-CoA | cytosol | 5.3.3.3 | - | -
(R,R)-Butane-2,3-diol:NAD+ oxidoreductase | NAD + BDOH <=> NADH + H+ + ACTN | cytosol | 1.1.1.4 | - | -
(S,S)-Butane-2,3-diol:NAD+ oxidoreductase | NADH + H+ + ACTN => NAD + (S,S)-2,3-Butanediol | cytosol | 1.1.1.76 | - | -
rxn02527 | NADH + H+ + Butanal => NAD + n-Butanol | cytosol | 1.1.1.- | - | -
rxn02528 | NADPH + H+ + Butanal <=> NADP + n-Butanol | cytosol | 1.1.1.- | - | -